Reactions with no subsystem in Saccharomyces cerevisiae S288C (part 48 of 132)
Subsystem of modelSCE_Amylase (edkerk/pcSecYeastSpecies), a genome-scale metabolic model of Saccharomyces cerevisiae S288C. It holds 21266 reactions and 874 genes.

9547. YPL096C_A_ER no real function3 (YPL096C_A_ERAD3B)
   YPL096C_A_misf_G1 -> YPL096C_A_misf_G2  (endoplasmic reticulum)

9548. YPL096C_A_ER no real function4 (YPL096C_A_ERAD4B)
   YPL096C_A_misf_G2 -> YPL096C_A_misf_G3  (endoplasmic reticulum)

9549. YPL096C A GPImisfoldII (YPL096C_A_ERAD5B)
   YPL096C_A_misf_G3 -> YPL096C_A_misf_G4  (endoplasmic reticulum)

9550. YPL096C A sec Cue1p Ubc6p Ubc7p Hrd1p Hrd3p Der1p complex (YPL096C_A_ERADM_sec_Cue1p_Ubc6p_Ubc7p_Hrd1p_Hrd3p_Der1p_complex)
   YPL096C_A_misf_G4 -> YPL096C_A_misf_G5  (endoplasmic reticulum)

9551. YPL096C_A_ERADM2_sec_Cue1p_Ubc6p_Ubc7p_Doa10p_complex
   YPL096C_A_misf_G4 -> YPL096C_A_misf_G5  (endoplasmic reticulum)

9552. YPL096C_A_cycle_accumulation
   YPL096C_A_misf -> YPL096C_A_misf2  (endoplasmic reticulum)

9553. YPL096C A cycle accumulation sec acc kar2p complex (YPL096C_A_cycle_accumulation_sec_acc_Kar2p_complex)
   20 H2O + 20 ATP + YPL096C_A_misf2 -> 20 H+ + 20 phosphate + 20 ADP + YPL096C_A_misfolding_acc  (endoplasmic reticulum)

9554. YPL096C A ERAD sec Dsk2p Rad23p Uba1p complex (YPL096C_A_ERAD7C_sec_Dsk2p_Rad23p_Uba1p_complex)
   YPL096C_A_misf_G6 -> YPL096C_A_misfolding  (cytoplasm)

9555. YPL096C_A_degradation_misfolding_c
   YPL096C_A_misfolding -> YPL096C_A_subunit  (cytoplasm)

9556. r_YPL096C_A_subunit_degradation
   61 H2O + 61 ATP + YPL096C_A_subunit -> 61 H+ + 61 phosphate + 2 L-glutamate + 2 L-methionine + 5 L-alanine + 61 ADP + 3 L-aspartate + L-arginine + 2 L-asparagine + 4 L-serine + 3 L-cysteine + L-histidine + L-isoleucine + L-proline + 2 L-threonine + 5 L-tryptophan + 2 L-tyrosine + 9 L-leucine + L-lysine + 3 L-phenylalanine + L-valine  (cytoplasm)

9557. YPL096C_A_COPII_TransM_ERGL1B_sec_Sec12p_Sar1p_Sec23p_Sec24p_Bet1p_Bos1p_complex Pre budding complex forming for soluble proteins (YPL096C_A_COPII_TransM_ERGL1B_sec_Sec12p_Sar1p_Sec23p_Sec24p_Bet1p_Bos1p_complex)
   H2O + GTP + YPL096C_A -> H+ + phosphate + GDP + YPL096C_A_COP_coated  (endoplasmic reticulum)

9558. YPL096C_A Mature (YPL096C_A_Mature)
   YPL096C_A -> YPL096C_A_mature  (Golgi)

9559. YPL097W folding into m (YPL097W_folding_m)
   YPL097W_peptide -> YPL097W_folding  (mitochondrion)

9560. YPL097W Misfolding (YPL097W_misfold_m)
   YPL097W_folding -> YPL097W_misfolding  (mitochondrion)

9561. YPL097W Misfolding (YPL097W_degradation_misfolding_m)
   YPL097W_misfolding -> YPL097W_subunit  (mitochondrion)

9562. YPL104W folding into m (YPL104W_folding_m)
   YPL104W_peptide -> YPL104W_folding  (mitochondrion)

9563. YPL104W Misfolding (YPL104W_misfold_m)
   YPL104W_folding -> YPL104W_misfolding  (mitochondrion)

9564. YPL104W Misfolding (YPL104W_degradation_misfolding_m)
   YPL104W_misfolding -> YPL104W_subunit  (mitochondrion)

9565. YPL111W folding into n (YPL111W_folding_n)
   YPL111W_peptide -> YPL111W_folding  (nucleus)

9566. YPL111W Misfolding (YPL111W_misfold_n)
   YPL111W_folding -> YPL111W_misfolding  (nucleus)

9567. YPL111W Misfolding (YPL111W_degradation_misfolding_n)
   YPL111W_misfolding -> YPL111W_subunit  (nucleus)

9568. YPL132W folding into m (YPL132W_folding_m)
   YPL132W_peptide -> YPL132W_folding  (mitochondrion)

9569. YPL132W Misfolding (YPL132W_misfold_m)
   YPL132W_folding -> YPL132W_misfolding  (mitochondrion)

9570. YPL132W Misfolding (YPL132W_degradation_misfolding_m)
   YPL132W_misfolding -> YPL132W_subunit  (mitochondrion)

9571. YPL134C folding into m (YPL134C_folding_m)
   YPL134C_peptide -> YPL134C_folding  (mitochondrion)

9572. YPL134C Misfolding (YPL134C_misfold_m)
   YPL134C_folding -> YPL134C_misfolding  (mitochondrion)

9573. YPL134C Misfolding (YPL134C_degradation_misfolding_m)
   YPL134C_misfolding -> YPL134C_subunit  (mitochondrion)

9574. YPL135W folding into m (YPL135W_folding_m)
   YPL135W_peptide -> YPL135W_folding  (mitochondrion)

9575. YPL135W Misfolding (YPL135W_misfold_m)
   YPL135W_folding -> YPL135W_misfolding  (mitochondrion)

9576. YPL135W Misfolding (YPL135W_degradation_misfolding_m)
   YPL135W_misfolding -> YPL135W_subunit  (mitochondrion)

9577. YPL147W_degradation_misfolding_c
   YPL147W_misfolding -> YPL147W_subunit  (cytoplasm)

9578. r_YPL147W_subunit_degradation
   1131 H2O + 1131 ATP + YPL147W_subunit -> 1131 H+ + 1131 phosphate + 39 L-glutamate + 20 L-methionine + 43 L-alanine + 25 L-glutamine + 1131 ADP + 49 L-aspartate + 43 L-glycine + 54 L-arginine + 54 L-asparagine + 63 L-serine + 6 L-cysteine + 14 L-histidine + 77 L-isoleucine + 29 L-proline + 41 L-threonine + 9 L-tryptophan + 34 L-tyrosine + 107 L-leucine + 65 L-lysine + 49 L-phenylalanine + 50 L-valine  (cytoplasm)

9579. YPL147W M8 GLNG Golgi N linked glycosylation I sec Och1p complex (YPL147W_GLNG_Golgi_N_linked_glycosylation_I_sec_Och1p_complex)
   3 GDP-alpha-D-mannose + YPL147W_M8 -> 3 GDP + YPL147W_M8_GNG_G1  (Golgi)

9580. YPL147W M8 GLNG Golgi N linked glycosylation II sec MPOLI complex (YPL147W_GLNG_Golgi_N_linked_glycosylation_II_sec_MPOLI_complex)
   27 GDP-alpha-D-mannose + YPL147W_M8_GNG_G1 -> 27 GDP + YPL147W_M8_GNG_G2  (Golgi)

9581. YPL147W M8 GLNG Golgi N linked glycosylation III sec MPoLII complex (YPL147W_GLNG_Golgi_N_linked_glycosylation_III_sec_MPoLII_complex)
   90 GDP-alpha-D-mannose + YPL147W_M8_GNG_G2 -> 90 GDP + YPL147W_M8_GNG_G3  (Golgi)

9582. YPL147W M8 GLNG Golgi N linked glycosylation II sec Mnn1p Mnn2p Mnn5p complex (YPL147W_GLNG_Golgi_N_linked_glycosylation_II_sec_Mnn1p_Mnn2p_Mnn5p_complex)
   3 GDP-alpha-D-mannose + YPL147W_M8_GNG_G3 -> 3 GDP + YPL147W_M8_GNG_G4  (Golgi)

9583. YPL147W_M8_GNG_G4 Mature (YPL147W_Mature)
   YPL147W_M8_GNG_G4 -> YPL147W_M8_GNG_G4_mature  (Golgi)

9584. YPL148C folding into m (YPL148C_folding_m)
   YPL148C_peptide -> YPL148C_folding  (mitochondrion)

9585. YPL148C Misfolding (YPL148C_misfold_m)
   YPL148C_folding -> YPL148C_misfolding  (mitochondrion)

9586. YPL148C Misfolding (YPL148C_degradation_misfolding_m)
   YPL148C_misfolding -> YPL148C_subunit  (mitochondrion)

9587. YPL172C folding into m (YPL172C_folding_m)
   YPL172C_peptide -> YPL172C_folding  (mitochondrion)

9588. YPL172C Misfolding (YPL172C_misfold_m)
   YPL172C_folding -> YPL172C_misfolding  (mitochondrion)

9589. YPL172C Misfolding (YPL172C_degradation_misfolding_m)
   YPL172C_misfolding -> YPL172C_subunit  (mitochondrion)

9590. YPL175W_GPI_the luminal part of the protein is attached to a GPI anchor via a phosphoethanolaminethe luminal part of the protein is attached to a GPI anchor via a phosphoethanolamine_GPIR_complex (YPL175W_GPIRI_sec_GPIR_complex)
   6-O-2-O-((2-aminoethyl)phosphoryl)-alpha-D-mannosyl-(1-2)-{alpha-D-mannosyl-2-O-((2-aminoethyl)phosphoryl)-(1-2)-alpha-D-mannosyl-(1-6)-2-O-((2-aminoethyl)phosphoryl)-alpha-D-mannosyl-(1-4)-alpha-D-glucosaminyl}-O-acyl-1-phosphatidyl-1D-myo-inositol + YPL175W -> H2O + YPL175W_GPI_G1  (endoplasmic reticulum)

9591. YPL175W_GPI_removal of the unsaturated acyl chain at the sn-2 position of diacylglycerol to form lyso-GPI_Per1p (YPL175W_GPIRIII_sec_Per1p_complex)
   H2O + YPL175W_GPI_G2 -> oleate + YPL175W_GPI_G3  (endoplasmic reticulum)

9592. YPL175W_GPI_C26 saturated acyl chain is transferred to the sn-2 position_Gup1p (YPL175W_GPIRIV_sec_Gup1p_complex)
   hexacosanoyl-CoA + YPL175W_GPI_G3 -> H+ + coenzyme A + YPL175W_GPI_G4  (endoplasmic reticulum)

9593. YPL175W GPI G6 ERAD sec Dsk2p Rad23p Uba1p complex (YPL175W_ERAD7C_sec_Dsk2p_Rad23p_Uba1p_complex)
   YPL175W_GPI_G6_misf_G6 -> YPL175W_misfolding  (cytoplasm)

9594. YPL175W_degradation_misfolding_c
   YPL175W_misfolding -> YPL175W_subunit  (cytoplasm)

9595. r_YPL175W_subunit_degradation
   587 H2O + 587 ATP + YPL175W_subunit -> 587 H+ + 587 phosphate + 23 L-glutamate + 12 L-methionine + 21 L-alanine + 13 L-glutamine + 587 ADP + 26 L-aspartate + 23 L-glycine + 21 L-arginine + 19 L-asparagine + 32 L-serine + 7 L-cysteine + 17 L-histidine + 39 L-isoleucine + 17 L-proline + 33 L-threonine + 6 L-tryptophan + 13 L-tyrosine + 41 L-leucine + 26 L-lysine + 23 L-phenylalanine + 41 L-valine  (cytoplasm)

9596. YPL175W_GPI_G6 Mature (YPL175W_Mature)
   YPL175W_GPI_G6 -> YPL175W_GPI_G6_mature  (Golgi)

9597. YPL188W folding into m (YPL188W_folding_m)
   YPL188W_peptide -> YPL188W_folding  (mitochondrion)

9598. YPL188W Misfolding (YPL188W_misfold_m)
   YPL188W_folding -> YPL188W_misfolding  (mitochondrion)

9599. YPL188W Misfolding (YPL188W_degradation_misfolding_m)
   YPL188W_misfolding -> YPL188W_subunit  (mitochondrion)

9600. YPL189W ERAD misfold sec Kar2p complex (YPL189W_misfold_ERAD_sec_Kar2p_complex)
   15 H2O + 15 ATP + YPL189W -> 15 H+ + 15 phosphate + 15 ADP + YPL189W_misf  (endoplasmic reticulum)

9601. YPL189W_ERAD2B
   YPL189W_misf -> YPL189W_misf_G1  (endoplasmic reticulum)

9602. YPL189W_ER no real function3 (YPL189W_ERAD3B)
   YPL189W_misf_G1 -> YPL189W_misf_G2  (endoplasmic reticulum)

9603. YPL189W_ER no real function4 (YPL189W_ERAD4B)
   YPL189W_misf_G2 -> YPL189W_misf_G3  (endoplasmic reticulum)

9604. YPL189W_GPImisfoldII (YPL189W_ERAD5B)
   YPL189W_misf_G3 -> YPL189W_misf_G4  (endoplasmic reticulum)

9605. YPL189W sec Cue1p Ubc6p Ubc7p Hrd1p Hrd3p Der1p complex (YPL189W_ERADM_sec_Cue1p_Ubc6p_Ubc7p_Hrd1p_Hrd3p_Der1p_complex)
   YPL189W_misf_G4 -> YPL189W_misf_G5  (endoplasmic reticulum)

9606. YPL189W_ERADM2_sec_Cue1p_Ubc6p_Ubc7p_Doa10p_complex
   YPL189W_misf_G4 -> YPL189W_misf_G5  (endoplasmic reticulum)

9607. YPL189W_cycle_accumulation
   YPL189W_misf -> YPL189W_misf2  (endoplasmic reticulum)

9608. YPL189W cycle accumulation sec acc kar2p complex (YPL189W_cycle_accumulation_sec_acc_Kar2p_complex)
   150 H2O + 150 ATP + YPL189W_misf2 -> 150 H+ + 150 phosphate + 150 ADP + YPL189W_misfolding_acc  (endoplasmic reticulum)

9609. YPL189W ERAD sec Dsk2p Rad23p Uba1p complex (YPL189W_ERAD7C_sec_Dsk2p_Rad23p_Uba1p_complex)
   YPL189W_misf_G6 -> YPL189W_misfolding  (cytoplasm)

9610. YPL189W_degradation_misfolding_c
   YPL189W_misfolding -> YPL189W_subunit  (cytoplasm)

9611. r_YPL189W_subunit_degradation
   764 H2O + 764 ATP + YPL189W_subunit -> 764 H+ + 764 phosphate + 23 L-glutamate + 16 L-methionine + 33 L-alanine + 14 L-glutamine + 764 ADP + 17 L-aspartate + 26 L-glycine + 32 L-arginine + 37 L-asparagine + 43 L-serine + 8 L-cysteine + 11 L-histidine + 53 L-isoleucine + 22 L-proline + 25 L-threonine + 17 L-tryptophan + 27 L-tyrosine + 66 L-leucine + 33 L-lysine + 53 L-phenylalanine + 33 L-valine  (cytoplasm)

9612. YPL189W_COPII_TransM_ERGL1B_sec_Sec12p_Sar1p_Sec23p_Sec24p_Bet1p_Bos1p_complex Pre budding complex forming for soluble proteins (YPL189W_COPII_TransM_ERGL1B_sec_Sec12p_Sar1p_Sec23p_Sec24p_Bet1p_Bos1p_complex)
   H2O + GTP + YPL189W -> H+ + phosphate + GDP + YPL189W_COP_coated  (endoplasmic reticulum)

9613. YPL189W Mature (YPL189W_Mature)
   YPL189W -> YPL189W_mature  (Golgi)

9614. YPL189W_mature_GLER3_final demand (YPL189W_GLER3_Final_demand)
   YPL189W_mature -> YPL189W_folding  (endoplasmic reticulum)

9615. YPL206C folding into m (YPL206C_folding_m)
   YPL206C_peptide -> YPL206C_folding  (mitochondrion)

9616. YPL206C Misfolding (YPL206C_misfold_m)
   YPL206C_folding -> YPL206C_misfolding  (mitochondrion)

9617. YPL206C Misfolding (YPL206C_degradation_misfolding_m)
   YPL206C_misfolding -> YPL206C_subunit  (mitochondrion)

9618. YPL212C folding into n (YPL212C_folding_n)
   YPL212C_peptide -> YPL212C_folding  (nucleus)

9619. YPL212C Misfolding (YPL212C_misfold_n)
   YPL212C_folding -> YPL212C_misfolding  (nucleus)

9620. YPL212C Misfolding (YPL212C_degradation_misfolding_n)
   YPL212C_misfolding -> YPL212C_subunit  (nucleus)

9621. YPL221W_degradation_misfolding_c
   YPL221W_misfolding -> YPL221W_subunit  (cytoplasm)

9622. r_YPL221W_subunit_degradation
   1003 H2O + 1003 ATP + YPL221W_subunit -> 1003 H+ + 1003 phosphate + 33 L-glutamate + 25 L-methionine + 68 L-alanine + 25 L-glutamine + 1003 ADP + 33 L-aspartate + 37 L-glycine + 29 L-arginine + 44 L-asparagine + 74 L-serine + 12 L-cysteine + 10 L-histidine + 55 L-isoleucine + 21 L-proline + 46 L-threonine + 13 L-tryptophan + 40 L-tyrosine + 67 L-leucine + 42 L-lysine + 50 L-phenylalanine + 49 L-valine  (cytoplasm)

9623. YPL221W M8 GLNG Golgi N linked glycosylation I sec Och1p complex (YPL221W_GLNG_Golgi_N_linked_glycosylation_I_sec_Och1p_complex)
   2 GDP-alpha-D-mannose + YPL221W_M8 -> 2 GDP + YPL221W_M8_GNG_G1  (Golgi)

9624. YPL221W M8 GLNG Golgi N linked glycosylation II sec MPOLI complex (YPL221W_GLNG_Golgi_N_linked_glycosylation_II_sec_MPOLI_complex)
   18 GDP-alpha-D-mannose + YPL221W_M8_GNG_G1 -> 18 GDP + YPL221W_M8_GNG_G2  (Golgi)

9625. YPL221W M8 GLNG Golgi N linked glycosylation III sec MPoLII complex (YPL221W_GLNG_Golgi_N_linked_glycosylation_III_sec_MPoLII_complex)
   60 GDP-alpha-D-mannose + YPL221W_M8_GNG_G2 -> 60 GDP + YPL221W_M8_GNG_G3  (Golgi)

9626. YPL221W M8 GLNG Golgi N linked glycosylation II sec Mnn1p Mnn2p Mnn5p complex (YPL221W_GLNG_Golgi_N_linked_glycosylation_II_sec_Mnn1p_Mnn2p_Mnn5p_complex)
   2 GDP-alpha-D-mannose + YPL221W_M8_GNG_G3 -> 2 GDP + YPL221W_M8_GNG_G4  (Golgi)

9627. YPL221W_M8_GNG_G4 Mature (YPL221W_Mature)
   YPL221W_M8_GNG_G4 -> YPL221W_M8_GNG_G4_mature  (Golgi)

9628. YPL227C_degradation_misfolding_c
   YPL227C_misfolding -> YPL227C_subunit  (cytoplasm)

9629. r_YPL227C_subunit_degradation
   406 H2O + 406 ATP + YPL227C_subunit -> 406 H+ + 406 phosphate + 20 L-glutamate + 8 L-methionine + 19 L-alanine + 8 L-glutamine + 406 ADP + 18 L-aspartate + 18 L-glycine + 17 L-arginine + 10 L-asparagine + 20 L-serine + 5 L-cysteine + 8 L-histidine + 36 L-isoleucine + 9 L-proline + 14 L-threonine + 3 L-tryptophan + 13 L-tyrosine + 31 L-leucine + 25 L-lysine + 16 L-phenylalanine + 16 L-valine  (cytoplasm)

9630. YPL227C M8 GLNG Golgi N linked glycosylation I sec Och1p complex (YPL227C_GLNG_Golgi_N_linked_glycosylation_I_sec_Och1p_complex)
   2 GDP-alpha-D-mannose + YPL227C_M8 -> 2 GDP + YPL227C_M8_GNG_G1  (Golgi)

9631. YPL227C M8 GLNG Golgi N linked glycosylation II sec MPOLI complex (YPL227C_GLNG_Golgi_N_linked_glycosylation_II_sec_MPOLI_complex)
   18 GDP-alpha-D-mannose + YPL227C_M8_GNG_G1 -> 18 GDP + YPL227C_M8_GNG_G2  (Golgi)

9632. YPL227C M8 GLNG Golgi N linked glycosylation III sec MPoLII complex (YPL227C_GLNG_Golgi_N_linked_glycosylation_III_sec_MPoLII_complex)
   60 GDP-alpha-D-mannose + YPL227C_M8_GNG_G2 -> 60 GDP + YPL227C_M8_GNG_G3  (Golgi)

9633. YPL227C M8 GLNG Golgi N linked glycosylation II sec Mnn1p Mnn2p Mnn5p complex (YPL227C_GLNG_Golgi_N_linked_glycosylation_II_sec_Mnn1p_Mnn2p_Mnn5p_complex)
   2 GDP-alpha-D-mannose + YPL227C_M8_GNG_G3 -> 2 GDP + YPL227C_M8_GNG_G4  (Golgi)

9634. YPL227C_M8_GNG_G4 Mature (YPL227C_Mature)
   YPL227C_M8_GNG_G4 -> YPL227C_M8_GNG_G4_mature  (Golgi)

9635. YPL234C ERAD misfold sec Kar2p complex (YPL234C_misfold_ERAD_sec_Kar2p_complex)
   4 H2O + 4 ATP + YPL234C -> 4 H+ + 4 phosphate + 4 ADP + YPL234C_misf  (endoplasmic reticulum)

9636. YPL234C_ERAD2B
   YPL234C_misf -> YPL234C_misf_G1  (endoplasmic reticulum)

9637. YPL234C_ER no real function3 (YPL234C_ERAD3B)
   YPL234C_misf_G1 -> YPL234C_misf_G2  (endoplasmic reticulum)

9638. YPL234C_ER no real function4 (YPL234C_ERAD4B)
   YPL234C_misf_G2 -> YPL234C_misf_G3  (endoplasmic reticulum)

9639. YPL234C_GPImisfoldII (YPL234C_ERAD5B)
   YPL234C_misf_G3 -> YPL234C_misf_G4  (endoplasmic reticulum)

9640. YPL234C_Survaliancecplx formation of misfoled protein_Yos9p_Hrd3p_Hrd1p_Usa1p_Der1p (YPL234C_ERADL_sec_Cue1p_Ubc6p_Ubc7p_Yos9p_Hrd1p_Hrd3p_Der1p_Usa1p_complex)
   YPL234C_misf_G4 -> YPL234C_misf_G5  (endoplasmic reticulum)

9641. YPL234C_cycle_accumulation
   YPL234C_misf -> YPL234C_misf2  (endoplasmic reticulum)

9642. YPL234C cycle accumulation sec acc kar2p complex (YPL234C_cycle_accumulation_sec_acc_Kar2p_complex)
   40 H2O + 40 ATP + YPL234C_misf2 -> 40 H+ + 40 phosphate + 40 ADP + YPL234C_misfolding_acc  (endoplasmic reticulum)

9643. YPL234C ERAD sec Dsk2p Rad23p Uba1p complex (YPL234C_ERAD7C_sec_Dsk2p_Rad23p_Uba1p_complex)
   YPL234C_misf_G6 -> YPL234C_misfolding  (cytoplasm)

9644. YPL234C_degradation_misfolding_c
   YPL234C_misfolding -> YPL234C_subunit  (cytoplasm)

9645. r_YPL234C_subunit_degradation
   185 H2O + 185 ATP + YPL234C_subunit -> 185 H+ + 185 phosphate + 4 L-glutamate + 8 L-methionine + 13 L-alanine + L-glutamine + 185 ADP + 2 L-aspartate + 21 L-glycine + 3 L-arginine + 3 L-asparagine + 10 L-serine + 5 L-cysteine + 2 L-histidine + 15 L-isoleucine + 4 L-proline + 5 L-threonine + 5 L-tyrosine + 19 L-leucine + 4 L-lysine + 6 L-phenylalanine + 14 L-valine  (cytoplasm)

9646. YPL234C_COPII_TransM_ERGL1B_sec_Sec12p_Sar1p_Sec23p_Sec24p_Bet1p_Bos1p_complex Pre budding complex forming for soluble proteins (YPL234C_COPII_TransM_ERGL1B_sec_Sec12p_Sar1p_Sec23p_Sec24p_Bet1p_Bos1p_complex)
   H2O + GTP + YPL234C -> H+ + phosphate + GDP + YPL234C_COP_coated  (endoplasmic reticulum)

9647. YPL234C Mature (YPL234C_Mature)
   YPL234C -> YPL234C_mature  (Golgi)

9648. YPL244C_degradation_misfolding_c
   YPL244C_misfolding -> YPL244C_subunit  (cytoplasm)

9649. r_YPL244C_subunit_degradation
   413 H2O + 413 ATP + YPL244C_subunit -> 413 H+ + 413 phosphate + 6 L-glutamate + 17 L-methionine + 18 L-alanine + 15 L-glutamine + 413 ADP + 9 L-aspartate + 21 L-glycine + 6 L-arginine + 14 L-asparagine + 22 L-serine + 4 L-cysteine + 4 L-histidine + 22 L-isoleucine + 10 L-proline + 19 L-threonine + 9 L-tryptophan + 10 L-tyrosine + 42 L-leucine + 29 L-lysine + 19 L-phenylalanine + 23 L-valine  (cytoplasm)

9650. YPL244C M8 GLNG Golgi N linked glycosylation I sec Och1p complex (YPL244C_GLNG_Golgi_N_linked_glycosylation_I_sec_Och1p_complex)
   GDP-alpha-D-mannose + YPL244C_M8 -> GDP + YPL244C_M8_GNG_G1  (Golgi)

9651. YPL244C M8 GLNG Golgi N linked glycosylation II sec MPOLI complex (YPL244C_GLNG_Golgi_N_linked_glycosylation_II_sec_MPOLI_complex)
   9 GDP-alpha-D-mannose + YPL244C_M8_GNG_G1 -> 9 GDP + YPL244C_M8_GNG_G2  (Golgi)

9652. YPL244C M8 GLNG Golgi N linked glycosylation III sec MPoLII complex (YPL244C_GLNG_Golgi_N_linked_glycosylation_III_sec_MPoLII_complex)
   30 GDP-alpha-D-mannose + YPL244C_M8_GNG_G2 -> 30 GDP + YPL244C_M8_GNG_G3  (Golgi)

9653. YPL244C M8 GLNG Golgi N linked glycosylation II sec Mnn1p Mnn2p Mnn5p complex (YPL244C_GLNG_Golgi_N_linked_glycosylation_II_sec_Mnn1p_Mnn2p_Mnn5p_complex)
   GDP-alpha-D-mannose + YPL244C_M8_GNG_G3 -> GDP + YPL244C_M8_GNG_G4  (Golgi)

9654. YPL244C_M8_GNG_G4 Mature (YPL244C_Mature)
   YPL244C_M8_GNG_G4 -> YPL244C_M8_GNG_G4_mature  (Golgi)

9655. YPL252C folding into m (YPL252C_folding_m)
   YPL252C_peptide -> YPL252C_folding  (mitochondrion)

9656. YPL252C Misfolding (YPL252C_misfold_m)
   YPL252C_folding -> YPL252C_misfolding  (mitochondrion)

9657. YPL252C Misfolding (YPL252C_degradation_misfolding_m)
   YPL252C_misfolding -> YPL252C_subunit  (mitochondrion)

9658. YPL265W ERAD misfold sec Kar2p complex (YPL265W_misfold_ERAD_sec_Kar2p_complex)
   15 H2O + 15 ATP + YPL265W -> 15 H+ + 15 phosphate + 15 ADP + YPL265W_misf  (endoplasmic reticulum)

9659. YPL265W_ERAD2B
   YPL265W_misf -> YPL265W_misf_G1  (endoplasmic reticulum)

9660. YPL265W_ER no real function3 (YPL265W_ERAD3B)
   YPL265W_misf_G1 -> YPL265W_misf_G2  (endoplasmic reticulum)

9661. YPL265W_ER no real function4 (YPL265W_ERAD4B)
   YPL265W_misf_G2 -> YPL265W_misf_G3  (endoplasmic reticulum)

9662. YPL265W_GPImisfoldII (YPL265W_ERAD5B)
   YPL265W_misf_G3 -> YPL265W_misf_G4  (endoplasmic reticulum)

9663. YPL265W_Survaliancecplx formation of misfoled protein_Yos9p_Hrd3p_Hrd1p_Usa1p_Der1p (YPL265W_ERADL_sec_Cue1p_Ubc6p_Ubc7p_Yos9p_Hrd1p_Hrd3p_Der1p_Usa1p_complex)
   YPL265W_misf_G4 -> YPL265W_misf_G5  (endoplasmic reticulum)

9664. YPL265W_cycle_accumulation
   YPL265W_misf -> YPL265W_misf2  (endoplasmic reticulum)

9665. YPL265W cycle accumulation sec acc kar2p complex (YPL265W_cycle_accumulation_sec_acc_Kar2p_complex)
   150 H2O + 150 ATP + YPL265W_misf2 -> 150 H+ + 150 phosphate + 150 ADP + YPL265W_misfolding_acc  (endoplasmic reticulum)

9666. YPL265W ERAD sec Dsk2p Rad23p Uba1p complex (YPL265W_ERAD7C_sec_Dsk2p_Rad23p_Uba1p_complex)
   YPL265W_misf_G6 -> YPL265W_misfolding  (cytoplasm)

9667. YPL265W_degradation_misfolding_c
   YPL265W_misfolding -> YPL265W_subunit  (cytoplasm)

9668. r_YPL265W_subunit_degradation
   790 H2O + 790 ATP + YPL265W_subunit -> 790 H+ + 790 phosphate + 23 L-glutamate + 17 L-methionine + 45 L-alanine + 8 L-glutamine + 790 ADP + 25 L-aspartate + 46 L-glycine + 22 L-arginine + 25 L-asparagine + 49 L-serine + 9 L-cysteine + 5 L-histidine + 49 L-isoleucine + 23 L-proline + 29 L-threonine + 8 L-tryptophan + 37 L-tyrosine + 57 L-leucine + 39 L-lysine + 46 L-phenylalanine + 47 L-valine  (cytoplasm)

9669. YPL265W_COPII_TransM_ERGL1B_sec_Sec12p_Sar1p_Sec23p_Sec24p_Bet1p_Bos1p_complex Pre budding complex forming for soluble proteins (YPL265W_COPII_TransM_ERGL1B_sec_Sec12p_Sar1p_Sec23p_Sec24p_Bet1p_Bos1p_complex)
   H2O + GTP + YPL265W -> H+ + phosphate + GDP + YPL265W_COP_coated  (endoplasmic reticulum)

9670. YPL265W Mature (YPL265W_Mature)
   YPL265W -> YPL265W_mature  (Golgi)

9671. YPL268W folding into n (YPL268W_folding_n)
   YPL268W_peptide -> YPL268W_folding  (nucleus)

9672. YPL268W Misfolding (YPL268W_misfold_n)
   YPL268W_folding -> YPL268W_misfolding  (nucleus)

9673. YPL268W Misfolding (YPL268W_degradation_misfolding_n)
   YPL268W_misfolding -> YPL268W_subunit  (nucleus)

9674. YPL271W folding into m (YPL271W_folding_m)
   YPL271W_peptide -> YPL271W_folding  (mitochondrion)

9675. YPL271W Misfolding (YPL271W_misfold_m)
   YPL271W_folding -> YPL271W_misfolding  (mitochondrion)

9676. YPL271W Misfolding (YPL271W_degradation_misfolding_m)
   YPL271W_misfolding -> YPL271W_subunit  (mitochondrion)

9677. YPL274W_degradation_misfolding_c
   YPL274W_misfolding -> YPL274W_subunit  (cytoplasm)

9678. r_YPL274W_subunit_degradation
   763 H2O + 763 ATP + YPL274W_subunit -> 763 H+ + 763 phosphate + 28 L-glutamate + 12 L-methionine + 50 L-alanine + 16 L-glutamine + 763 ADP + 16 L-aspartate + 46 L-glycine + 21 L-arginine + 21 L-asparagine + 62 L-serine + 15 L-cysteine + 6 L-histidine + 54 L-isoleucine + 19 L-proline + 26 L-threonine + 10 L-tryptophan + 22 L-tyrosine + 53 L-leucine + 26 L-lysine + 41 L-phenylalanine + 44 L-valine  (cytoplasm)

9679. YPL274W M8 GLNG Golgi N linked glycosylation I sec Och1p complex (YPL274W_GLNG_Golgi_N_linked_glycosylation_I_sec_Och1p_complex)
   2 GDP-alpha-D-mannose + YPL274W_M8 -> 2 GDP + YPL274W_M8_GNG_G1  (Golgi)

9680. YPL274W M8 GLNG Golgi N linked glycosylation II sec MPOLI complex (YPL274W_GLNG_Golgi_N_linked_glycosylation_II_sec_MPOLI_complex)
   18 GDP-alpha-D-mannose + YPL274W_M8_GNG_G1 -> 18 GDP + YPL274W_M8_GNG_G2  (Golgi)

9681. YPL274W M8 GLNG Golgi N linked glycosylation III sec MPoLII complex (YPL274W_GLNG_Golgi_N_linked_glycosylation_III_sec_MPoLII_complex)
   60 GDP-alpha-D-mannose + YPL274W_M8_GNG_G2 -> 60 GDP + YPL274W_M8_GNG_G3  (Golgi)

9682. YPL274W M8 GLNG Golgi N linked glycosylation II sec Mnn1p Mnn2p Mnn5p complex (YPL274W_GLNG_Golgi_N_linked_glycosylation_II_sec_Mnn1p_Mnn2p_Mnn5p_complex)
   2 GDP-alpha-D-mannose + YPL274W_M8_GNG_G3 -> 2 GDP + YPL274W_M8_GNG_G4  (Golgi)

9683. YPL274W_M8_GNG_G4 Mature (YPL274W_Mature)
   YPL274W_M8_GNG_G4 -> YPL274W_M8_GNG_G4_mature  (Golgi)

9684. YPR001W folding into m (YPR001W_folding_m)
   YPR001W_peptide -> YPR001W_folding  (mitochondrion)

9685. YPR001W Misfolding (YPR001W_misfold_m)
   YPR001W_folding -> YPR001W_misfolding  (mitochondrion)

9686. YPR001W Misfolding (YPR001W_degradation_misfolding_m)
   YPR001W_misfolding -> YPR001W_subunit  (mitochondrion)

9687. YPR003C ERAD misfold sec Kar2p complex (YPR003C_misfold_ERAD_sec_Kar2p_complex)
   19 H2O + 19 ATP + YPR003C -> 19 H+ + 19 phosphate + 19 ADP + YPR003C_misf  (endoplasmic reticulum)

9688. YPR003C_ERAD2B
   YPR003C_misf -> YPR003C_misf_G1  (endoplasmic reticulum)

9689. YPR003C_ER no real function3 (YPR003C_ERAD3B)
   YPR003C_misf_G1 -> YPR003C_misf_G2  (endoplasmic reticulum)

9690. YPR003C_ER no real function4 (YPR003C_ERAD4B)
   YPR003C_misf_G2 -> YPR003C_misf_G3  (endoplasmic reticulum)

9691. YPR003C_GPImisfoldII (YPR003C_ERAD5B)
   YPR003C_misf_G3 -> YPR003C_misf_G4  (endoplasmic reticulum)

9692. YPR003C sec Cue1p Ubc6p Ubc7p Hrd1p Hrd3p Der1p complex (YPR003C_ERADM_sec_Cue1p_Ubc6p_Ubc7p_Hrd1p_Hrd3p_Der1p_complex)
   YPR003C_misf_G4 -> YPR003C_misf_G5  (endoplasmic reticulum)

9693. YPR003C_ERADM2_sec_Cue1p_Ubc6p_Ubc7p_Doa10p_complex
   YPR003C_misf_G4 -> YPR003C_misf_G5  (endoplasmic reticulum)

9694. YPR003C_cycle_accumulation
   YPR003C_misf -> YPR003C_misf2  (endoplasmic reticulum)

9695. YPR003C cycle accumulation sec acc kar2p complex (YPR003C_cycle_accumulation_sec_acc_Kar2p_complex)
   190 H2O + 190 ATP + YPR003C_misf2 -> 190 H+ + 190 phosphate + 190 ADP + YPR003C_misfolding_acc  (endoplasmic reticulum)

9696. YPR003C ERAD sec Dsk2p Rad23p Uba1p complex (YPR003C_ERAD7C_sec_Dsk2p_Rad23p_Uba1p_complex)
   YPR003C_misf_G6 -> YPR003C_misfolding  (cytoplasm)

9697. YPR003C_degradation_misfolding_c
   YPR003C_misfolding -> YPR003C_subunit  (cytoplasm)

9698. r_YPR003C_subunit_degradation
   980 H2O + 980 ATP + YPR003C_subunit -> 980 H+ + 980 phosphate + 30 L-glutamate + 20 L-methionine + 38 L-alanine + 12 L-glutamine + 980 ADP + 31 L-aspartate + 47 L-glycine + 34 L-arginine + 53 L-asparagine + 85 L-serine + 11 L-cysteine + 11 L-histidine + 70 L-isoleucine + 30 L-proline + 49 L-threonine + 2 L-tryptophan + 27 L-tyrosine + 75 L-leucine + 33 L-lysine + 46 L-phenylalanine + 51 L-valine  (cytoplasm)

9699. YPR003C_COPII_TransM_ERGL1B_sec_Sec12p_Sar1p_Sec23p_Sec24p_Bet1p_Bos1p_complex Pre budding complex forming for soluble proteins (YPR003C_COPII_TransM_ERGL1B_sec_Sec12p_Sar1p_Sec23p_Sec24p_Bet1p_Bos1p_complex)
   H2O + GTP + YPR003C -> H+ + phosphate + GDP + YPR003C_COP_coated  (endoplasmic reticulum)

9700. YPR003C Mature (YPR003C_Mature)
   YPR003C -> YPR003C_mature  (Golgi)

9701. YPR006C folding into m (YPR006C_folding_m)
   YPR006C_peptide -> YPR006C_folding  (mitochondrion)

9702. YPR006C Misfolding (YPR006C_misfold_m)
   YPR006C_folding -> YPR006C_misfolding  (mitochondrion)

9703. YPR006C Misfolding (YPR006C_degradation_misfolding_m)
   YPR006C_misfolding -> YPR006C_subunit  (mitochondrion)

9704. YPR011C folding into m (YPR011C_folding_m)
   YPR011C_peptide -> YPR011C_folding  (mitochondrion)

9705. YPR011C Misfolding (YPR011C_misfold_m)
   YPR011C_folding -> YPR011C_misfolding  (mitochondrion)

9706. YPR011C Misfolding (YPR011C_degradation_misfolding_m)
   YPR011C_misfolding -> YPR011C_subunit  (mitochondrion)

9707. YPR020W folding into m (YPR020W_folding_m)
   YPR020W_peptide -> YPR020W_folding  (mitochondrion)

9708. YPR020W Misfolding (YPR020W_misfold_m)
   YPR020W_folding -> YPR020W_misfolding  (mitochondrion)

9709. YPR020W Misfolding (YPR020W_degradation_misfolding_m)
   YPR020W_misfolding -> YPR020W_subunit  (mitochondrion)

9710. YPR021C folding into m (YPR021C_folding_m)
   YPR021C_peptide -> YPR021C_folding  (mitochondrion)

9711. YPR021C Misfolding (YPR021C_misfold_m)
   YPR021C_folding -> YPR021C_misfolding  (mitochondrion)

9712. YPR021C Misfolding (YPR021C_degradation_misfolding_m)
   YPR021C_misfolding -> YPR021C_subunit  (mitochondrion)

9713. YPR026W_degradation_misfolding_c
   YPR026W_misfolding -> YPR026W_subunit  (cytoplasm)

9714. r_YPR026W_subunit_degradation
   1547 H2O + 1547 ATP + YPR026W_subunit -> 1547 H+ + 1547 phosphate + 57 L-glutamate + 21 L-methionine + 66 L-alanine + 37 L-glutamine + 1547 ADP + 84 L-aspartate + 66 L-glycine + 42 L-arginine + 108 L-asparagine + 102 L-serine + 5 L-cysteine + 27 L-histidine + 85 L-isoleucine + 57 L-proline + 64 L-threonine + 17 L-tryptophan + 64 L-tyrosine + 118 L-leucine + 60 L-lysine + 48 L-phenylalanine + 63 L-valine  (cytoplasm)

9715. YPR026W M8 GLNG Golgi N linked glycosylation I sec Och1p complex (YPR026W_GLNG_Golgi_N_linked_glycosylation_I_sec_Och1p_complex)
   28 GDP-alpha-D-mannose + YPR026W_M8 -> 28 GDP + YPR026W_M8_GNG_G1  (Golgi)

9716. YPR026W M8 GLNG Golgi N linked glycosylation II sec MPOLI complex (YPR026W_GLNG_Golgi_N_linked_glycosylation_II_sec_MPOLI_complex)
   252 GDP-alpha-D-mannose + YPR026W_M8_GNG_G1 -> 252 GDP + YPR026W_M8_GNG_G2  (Golgi)

9717. YPR026W M8 GLNG Golgi N linked glycosylation III sec MPoLII complex (YPR026W_GLNG_Golgi_N_linked_glycosylation_III_sec_MPoLII_complex)
   840 GDP-alpha-D-mannose + YPR026W_M8_GNG_G2 -> 840 GDP + YPR026W_M8_GNG_G3  (Golgi)

9718. YPR026W M8 GLNG Golgi N linked glycosylation II sec Mnn1p Mnn2p Mnn5p complex (YPR026W_GLNG_Golgi_N_linked_glycosylation_II_sec_Mnn1p_Mnn2p_Mnn5p_complex)
   28 GDP-alpha-D-mannose + YPR026W_M8_GNG_G3 -> 28 GDP + YPR026W_M8_GNG_G4  (Golgi)

9719. YPR026W_M8_GNG_G4 Mature (YPR026W_Mature)
   YPR026W_M8_GNG_G4 -> YPR026W_M8_GNG_G4_mature  (Golgi)

9720. YPR036W ERAD misfold sec Kar2p complex (YPR036W_misfold_ERAD_sec_Kar2p_complex)
   12 H2O + 12 ATP + YPR036W -> 12 H+ + 12 phosphate + 12 ADP + YPR036W_misf  (endoplasmic reticulum)

9721. YPR036W_ERAD2B
   YPR036W_misf -> YPR036W_misf_G1  (endoplasmic reticulum)

9722. YPR036W_ER no real function3 (YPR036W_ERAD3B)
   YPR036W_misf_G1 -> YPR036W_misf_G2  (endoplasmic reticulum)

9723. YPR036W_ER no real function4 (YPR036W_ERAD4B)
   YPR036W_misf_G2 -> YPR036W_misf_G3  (endoplasmic reticulum)

9724. YPR036W_GPImisfoldII (YPR036W_ERAD5B)
   YPR036W_misf_G3 -> YPR036W_misf_G4  (endoplasmic reticulum)

9725. YPR036W_Survaliancecplx formation of misfoled protein_Yos9p_Hrd3p_Hrd1p_Usa1p_Der1p (YPR036W_ERADL_sec_Cue1p_Ubc6p_Ubc7p_Yos9p_Hrd1p_Hrd3p_Der1p_Usa1p_complex)
   YPR036W_misf_G4 -> YPR036W_misf_G5  (endoplasmic reticulum)

9726. YPR036W_cycle_accumulation
   YPR036W_misf -> YPR036W_misf2  (endoplasmic reticulum)

9727. YPR036W cycle accumulation sec acc kar2p complex (YPR036W_cycle_accumulation_sec_acc_Kar2p_complex)
   120 H2O + 120 ATP + YPR036W_misf2 -> 120 H+ + 120 phosphate + 120 ADP + YPR036W_misfolding_acc  (endoplasmic reticulum)

9728. YPR036W ERAD sec Dsk2p Rad23p Uba1p complex (YPR036W_ERAD7C_sec_Dsk2p_Rad23p_Uba1p_complex)
   YPR036W_misf_G6 -> YPR036W_misfolding  (cytoplasm)

9729. YPR036W_degradation_misfolding_c
   YPR036W_misfolding -> YPR036W_subunit  (cytoplasm)

9730. r_YPR036W_subunit_degradation
   621 H2O + 621 ATP + YPR036W_subunit -> 621 H+ + 621 phosphate + 32 L-glutamate + 6 L-methionine + 23 L-alanine + 25 L-glutamine + 621 ADP + 31 L-aspartate + 16 L-glycine + 15 L-arginine + 29 L-asparagine + 38 L-serine + 7 L-cysteine + 11 L-histidine + 40 L-isoleucine + 9 L-proline + 21 L-threonine + 5 L-tryptophan + 11 L-tyrosine + 70 L-leucine + 41 L-lysine + 17 L-phenylalanine + 32 L-valine  (cytoplasm)

9731. YPR036W_s_COPII_normal_ERGL1A_sec_Sec12p_Sar1p_Sec23p_Sec24p_Erv29p_Bet1p_Bos1p_complex Pre budding complex forming for soluble proteins (YPR036W_COPII_normal_ERGL1A_sec_Sec12p_Sar1p_Sec23p_Sec24p_Erv29p_Bet1p_Bos1p_complex)
   H2O + GTP + YPR036W -> H+ + phosphate + GDP + YPR036W_COP_coated  (endoplasmic reticulum)

9732. YPR036W Mature (YPR036W_Mature)
   YPR036W -> YPR036W_mature  (Golgi)

9733. YPR047W folding into m (YPR047W_folding_m)
   YPR047W_peptide -> YPR047W_folding  (mitochondrion)

9734. YPR047W Misfolding (YPR047W_misfold_m)
   YPR047W_folding -> YPR047W_misfolding  (mitochondrion)

9735. YPR047W Misfolding (YPR047W_degradation_misfolding_m)
   YPR047W_misfolding -> YPR047W_subunit  (mitochondrion)

9736. YPR058W folding into m (YPR058W_folding_m)
   YPR058W_peptide -> YPR058W_folding  (mitochondrion)

9737. YPR058W Misfolding (YPR058W_misfold_m)
   YPR058W_folding -> YPR058W_misfolding  (mitochondrion)

9738. YPR058W Misfolding (YPR058W_degradation_misfolding_m)
   YPR058W_misfolding -> YPR058W_subunit  (mitochondrion)

9739. YPR060C folding into n (YPR060C_folding_n)
   YPR060C_peptide -> YPR060C_folding  (nucleus)

9740. YPR060C Misfolding (YPR060C_misfold_n)
   YPR060C_folding -> YPR060C_misfolding  (nucleus)

9741. YPR060C Misfolding (YPR060C_degradation_misfolding_n)
   YPR060C_misfolding -> YPR060C_subunit  (nucleus)

9742. YPR062W folding into n (YPR062W_folding_n)
   YPR062W_peptide -> YPR062W_folding  (nucleus)

9743. YPR062W Misfolding (YPR062W_misfold_n)
   YPR062W_folding -> YPR062W_misfolding  (nucleus)

9744. YPR062W Misfolding (YPR062W_degradation_misfolding_n)
   YPR062W_misfolding -> YPR062W_subunit  (nucleus)

9745. YPR069C folding into n (YPR069C_folding_n)
   YPR069C_peptide -> YPR069C_folding  (nucleus)

9746. YPR069C Misfolding (YPR069C_misfold_n)
   YPR069C_folding -> YPR069C_misfolding  (nucleus)

9747. YPR069C Misfolding (YPR069C_degradation_misfolding_n)
   YPR069C_misfolding -> YPR069C_subunit  (nucleus)

9748. YPR113W folding into m (YPR113W_folding_m)
   YPR113W_peptide -> YPR113W_folding  (mitochondrion)

9749. YPR113W Misfolding (YPR113W_misfold_m)
   YPR113W_folding -> YPR113W_misfolding  (mitochondrion)

9750. YPR113W Misfolding (YPR113W_degradation_misfolding_m)
   YPR113W_misfolding -> YPR113W_subunit  (mitochondrion)

9751. YPR121W ERAD misfold sec Kar2p complex (YPR121W_misfold_ERAD_sec_Kar2p_complex)
   14 H2O + 14 ATP + YPR121W -> 14 H+ + 14 phosphate + 14 ADP + YPR121W_misf  (endoplasmic reticulum)

9752. YPR121W_ERAD2B
   YPR121W_misf -> YPR121W_misf_G1  (endoplasmic reticulum)

9753. YPR121W_ER no real function3 (YPR121W_ERAD3B)
   YPR121W_misf_G1 -> YPR121W_misf_G2  (endoplasmic reticulum)

9754. YPR121W_ER no real function4 (YPR121W_ERAD4B)
   YPR121W_misf_G2 -> YPR121W_misf_G3  (endoplasmic reticulum)

9755. YPR121W_GPImisfoldII (YPR121W_ERAD5B)
   YPR121W_misf_G3 -> YPR121W_misf_G4  (endoplasmic reticulum)

9756. YPR121W_Survaliancecplx formation of misfoled protein_Yos9p_Hrd3p_Hrd1p_Usa1p_Der1p (YPR121W_ERADL_sec_Cue1p_Ubc6p_Ubc7p_Yos9p_Hrd1p_Hrd3p_Der1p_Usa1p_complex)
   YPR121W_misf_G4 -> YPR121W_misf_G5  (endoplasmic reticulum)

9757. YPR121W_cycle_accumulation
   YPR121W_misf -> YPR121W_misf2  (endoplasmic reticulum)

9758. YPR121W cycle accumulation sec acc kar2p complex (YPR121W_cycle_accumulation_sec_acc_Kar2p_complex)
   140 H2O + 140 ATP + YPR121W_misf2 -> 140 H+ + 140 phosphate + 140 ADP + YPR121W_misfolding_acc  (endoplasmic reticulum)

9759. YPR121W ERAD sec Dsk2p Rad23p Uba1p complex (YPR121W_ERAD7C_sec_Dsk2p_Rad23p_Uba1p_complex)
   YPR121W_misf_G6 -> YPR121W_misfolding  (cytoplasm)

9760. YPR121W_degradation_misfolding_c
   YPR121W_misfolding -> YPR121W_subunit  (cytoplasm)

9761. r_YPR121W_subunit_degradation
   718 H2O + 718 ATP + YPR121W_subunit -> 718 H+ + 718 phosphate + 36 L-glutamate + 12 L-methionine + 41 L-alanine + 16 L-glutamine + 718 ADP + 34 L-aspartate + 33 L-glycine + 20 L-arginine + 24 L-asparagine + 33 L-serine + 20 L-cysteine + 11 L-histidine + 41 L-isoleucine + 26 L-proline + 35 L-threonine + 4 L-tryptophan + 22 L-tyrosine + 49 L-leucine + 38 L-lysine + 16 L-phenylalanine + 43 L-valine  (cytoplasm)

9762. YPR121W_s_COPII_normal_ERGL1A_sec_Sec12p_Sar1p_Sec23p_Sec24p_Erv29p_Bet1p_Bos1p_complex Pre budding complex forming for soluble proteins (YPR121W_COPII_normal_ERGL1A_sec_Sec12p_Sar1p_Sec23p_Sec24p_Erv29p_Bet1p_Bos1p_complex)
   H2O + GTP + YPR121W -> H+ + phosphate + GDP + YPR121W_COP_coated  (endoplasmic reticulum)

9763. YPR121W Mature (YPR121W_Mature)
   YPR121W -> YPR121W_mature  (Golgi)

9764. YPR138C ERAD misfold sec Kar2p complex (YPR138C_misfold_ERAD_sec_Kar2p_complex)
   12 H2O + 12 ATP + YPR138C -> 12 H+ + 12 phosphate + 12 ADP + YPR138C_misf  (endoplasmic reticulum)

9765. YPR138C_ERAD2B
   YPR138C_misf -> YPR138C_misf_G1  (endoplasmic reticulum)

9766. YPR138C_ER no real function3 (YPR138C_ERAD3B)
   YPR138C_misf_G1 -> YPR138C_misf_G2  (endoplasmic reticulum)

9767. YPR138C_ER no real function4 (YPR138C_ERAD4B)
   YPR138C_misf_G2 -> YPR138C_misf_G3  (endoplasmic reticulum)

9768. YPR138C_GPImisfoldII (YPR138C_ERAD5B)
   YPR138C_misf_G3 -> YPR138C_misf_G4  (endoplasmic reticulum)

9769. YPR138C_Survaliancecplx formation of misfoled protein_Yos9p_Hrd3p_Hrd1p_Usa1p_Der1p (YPR138C_ERADL_sec_Cue1p_Ubc6p_Ubc7p_Yos9p_Hrd1p_Hrd3p_Der1p_Usa1p_complex)
   YPR138C_misf_G4 -> YPR138C_misf_G5  (endoplasmic reticulum)

9770. YPR138C_cycle_accumulation
   YPR138C_misf -> YPR138C_misf2  (endoplasmic reticulum)

9771. YPR138C cycle accumulation sec acc kar2p complex (YPR138C_cycle_accumulation_sec_acc_Kar2p_complex)
   120 H2O + 120 ATP + YPR138C_misf2 -> 120 H+ + 120 phosphate + 120 ADP + YPR138C_misfolding_acc  (endoplasmic reticulum)

9772. YPR138C ERAD sec Dsk2p Rad23p Uba1p complex (YPR138C_ERAD7C_sec_Dsk2p_Rad23p_Uba1p_complex)
   YPR138C_misf_G6 -> YPR138C_misfolding  (cytoplasm)

9773. YPR138C_degradation_misfolding_c
   YPR138C_misfolding -> YPR138C_subunit  (cytoplasm)

9774. r_YPR138C_subunit_degradation
   608 H2O + 608 ATP + YPR138C_subunit -> 608 H+ + 608 phosphate + 16 L-glutamate + 13 L-methionine + 46 L-alanine + 10 L-glutamine + 608 ADP + 17 L-aspartate + 46 L-glycine + 12 L-arginine + 21 L-asparagine + 34 L-serine + 11 L-cysteine + 9 L-histidine + 33 L-isoleucine + 11 L-proline + 28 L-threonine + 16 L-tryptophan + 23 L-tyrosine + 47 L-leucine + 18 L-lysine + 25 L-phenylalanine + 33 L-valine  (cytoplasm)

9775. YPR138C_COPII_TransM_ERGL1B_sec_Sec12p_Sar1p_Sec23p_Sec24p_Bet1p_Bos1p_complex Pre budding complex forming for soluble proteins (YPR138C_COPII_TransM_ERGL1B_sec_Sec12p_Sar1p_Sec23p_Sec24p_Bet1p_Bos1p_complex)
   H2O + GTP + YPR138C -> H+ + phosphate + GDP + YPR138C_COP_coated  (endoplasmic reticulum)

9776. YPR138C Mature (YPR138C_Mature)
   YPR138C -> YPR138C_mature  (Golgi)

9777. YPR139C_degradation_misfolding_c
   YPR139C_misfolding -> YPR139C_subunit  (cytoplasm)

9778. r_YPR139C_subunit_degradation
   362 H2O + 362 ATP + YPR139C_subunit -> 362 H+ + 362 phosphate + 14 L-glutamate + 8 L-methionine + 10 L-alanine + 9 L-glutamine + 362 ADP + 9 L-aspartate + 17 L-glycine + 10 L-arginine + 17 L-asparagine + 18 L-serine + 5 L-cysteine + 2 L-histidine + 24 L-isoleucine + 11 L-proline + 18 L-threonine + L-tryptophan + 8 L-tyrosine + 35 L-leucine + 33 L-lysine + 12 L-phenylalanine + 19 L-valine  (cytoplasm)

9779. YPR139C M8 GLNG Golgi N linked glycosylation I sec Och1p complex (YPR139C_GLNG_Golgi_N_linked_glycosylation_I_sec_Och1p_complex)
   GDP-alpha-D-mannose + YPR139C_M8 -> GDP + YPR139C_M8_GNG_G1  (Golgi)